One subsystem of 767031.3 (emmamglass/PATHGENN), a genome-scale metabolic model of Prevotella denticola F0289: 12 reactions and 13 genes.
The model file names no subsystems; reactions are grouped by the subsystem or pathway that their identifiers have in BiGG, VMH, KEGG or MetaCyc, so a group may be only a fragment of its pathway.
Identifiers like pdn:HMPREF9137_0660 are KEGG genes, often of other species, which seem to stand in for this genome's matching genes.

reaction | equation | compartment | EC | gene rule | PMID
6-Phosphogluconolactonase | 6-phospho-D-glucono-1-5-lactone + H2O ⇌ 6-Phospho-D-gluconate + H+ | cytosol | 3.1.1.31 | pdn:HMPREF9137_0660 | -
Phosphoglucomutase | Ribose 1-phosphate ⇌ alpha-D-Ribose 5-phosphate | cytosol | 5.4.2.2, 5.4.2.7 | salx:SALLE_v1c03860 or pdn:HMPREF9137_2410 | -
Transketolase | D-Xylulose5-phosphate + alpha-D-Ribose 5-phosphate ⇌ Sedoheptulose7-phosphate + Glyceraldehyde3-phosphate | cytosol | 2.2.1.1 | pdn:HMPREF9137_1888 | -
D-Fructose 6-phosphate:D-glyceraldehyde-3-phosphate glycolaldehyde transferase | D-Xylulose5-phosphate + D-Erythrose4-phosphate ⇌ Glyceraldehyde3-phosphate + 6-O-phosphonato-beta-D-fructofuranose | cytosol | 2.2.1.1 | pdn:HMPREF9137_1888 | -
2-Deoxy-D-Ribose-5-Phosphate Acetaldehyde-Lyase (D-Glyceraldehyde-3-Phosphate-Forming) | deoxyribose-5-phosphate ⇌ Acetaldehyde + Glyceraldehyde3-phosphate | cytosol | 4.1.2.4 | pdn:HMPREF9137_0580 | -
ATP:(R)-glycerate 2-phosphotransferase | Glycerate + ATP ⇌ ADP + H+ + 2-Phospho-D-glycerate | cytosol | 2.7.1.-, 2.7.1.165, 2.7.1.31 | pdn:HMPREF9137_1197 or caer:CSV91_07250 | -
D-Glucono-1,5-lactone lactonohydrolase | Gluconolactone + H2O ⇌ GLCN + H+ | cytosol | 3.1.1.17 | add:HUW48_06260 | -
Ribokinase | D-Ribose + ATP ⇌ ADP + H+ + ribose-5-phosphate | cytosol | 2.7.1.15 | mbj:KQ51_01759 | -
5-phosphoribose isomerase | ribose-5-phosphate ⇌ D-Ribulose5-phosphate | cytosol | 5.3.1.6 | pcay:FRD00_24375 or pdn:HMPREF9137_1889 | -
Erythrose-4-Phosphate Epimerase | D-Ribulose5-phosphate ⇌ D-Xylulose5-phosphate | cytosol | 5.1.3.1 | pdn:HMPREF9137_1184 | -
5-phosphoribose pyrophosphorylase | ATP + ribose-5-phosphate ⇌ AMP + H+ + PRPP | cytosol | 2.7.6.1 | pdn:HMPREF9137_1230 | -
Deoxyribokinase | deoxyribose-5-phosphate + ADP + H+ ⇌ Thyminose + ATP | cytosol | 2.7.1.15 | mbj:KQ51_01759 | -

Genes: pdn:HMPREF9137_0660, salx:SALLE_v1c03860, pdn:HMPREF9137_2410, pcay:FRD00_24375, pdn:HMPREF9137_1889, pdn:HMPREF9137_1197, caer:CSV91_07250, pdn:HMPREF9137_1230, pdn:HMPREF9137_1184, add:HUW48_06260, pdn:HMPREF9137_1888, mbj:KQ51_01759, pdn:HMPREF9137_0580

Subsystem: Pentose phosphate pathway